A KEGG organism pathway
Organism: Sphingomonas sp. R1 (Prokaryotes > Bacteria > Alphaproteobacteria > Sphingomonas)
The steps and any description are KEGG's general ones. This genome's genes are matched to them by orthology.
Only part of this genome's gene assignments is listed here.

Reactions:
- 3-Oxopropanoate => Acetyl-CoA. 3-Oxopropanoate + CoA + NAD+ <=> Acetyl-CoA + CO2 + NADH + H+ (R00705, EC 1.2.1.18, 1.2.1.27). Catalysed by malonate-semialdehyde dehydrogenase (acetylating) / methylmalonate-semialdehyde dehydrogenase: OIM94_08495.
- 3-Oxopropanoate => Acetyl-CoA. 3-Oxopropanoate + CoA + NADP+ <=> Acetyl-CoA + CO2 + NADPH + H+ (R00706, EC 1.2.1.18). Catalysed by malonate-semialdehyde dehydrogenase (acetylating) / methylmalonate-semialdehyde dehydrogenase: OIM94_08495.
- beta-Alanine => Pantothenate. ATP + (R)-Pantoate + beta-Alanine <=> AMP + Diphosphate + Pantothenate (R02473, EC 6.3.2.1). Catalysed by pantoate--beta-alanine ligase: panC (OIM94_12600).

The pathway described above: beta-Alanine metabolism - Sphingomonas sp. R1
KEGG pathway sprr00410
Class: Metabolism > Metabolism of other amino acids
